Membrane bioenergetics in an organism or community that the file does not name
Subsystem of SRR9206104.asm1 (Gibbons-Lab/2021_microbiome_course_data), a genome-scale metabolic model of an organism or community that the file does not name. It holds 3 reactions and 4 genes.
The model file names no subsystems; reactions are grouped by the subsystem or pathway that their identifiers have in BiGG, VMH, KEGG or MetaCyc, so a group may be only a fragment of its pathway.

1. Menaquinol oxidase  71 protons (CYTB_B2)
   2 H+ [cytosol] + Menaquinol 7 [cytosol] + 0.5 O2 [cytosol] -> H2O [cytosol] + 2 H+ [extracellular space] + Menaquinone 7 [cytosol]
   Genes: k141_1085_11 or (k141_1085_11 and k141_1085_282)
   MetaNetX MNXR97037

2. NADH dehydrogenase  Menaquinone 7  no proton (NADH4)
   H+ + Menaquinone 7 + NADH -> Menaquinol 7 + NAD+  (cytosol)
   Genes: k141_747_102
   Rhea 35559, 35560; MetaNetX MNXR101871

3. Nitrate reductase (NTR3B)
   2 H+ [cytosol] + Menaquinol 7 [cytosol] + Nitrate [cytosol] -> H2O [cytosol] + 2 H+ [extracellular space] + Menaquinone 7 [cytosol] + Nitrite [cytosol]
   Genes: k141_603_92
   MetaNetX MNXR102059